Biosynthesis of nucleotide sugars - Phaeoacremonium minimum
KEGG pathway tmn01250
Organism: Phaeoacremonium minimum (Eukaryotes > Fungi > Ascomycetes > Sordariomycetes)
Genes are placed on KEGG's reference pathway by orthology. The organism may not use every step.
Class: Pathway map

UDP-GlcNAc biosynthesis, eukaryotes, Fru-6P => UDP-GlcNAc (module M00892, complete in this genome)
1) D-Fructose 6-phosphate => D-Glucosamine 6-phosphate. L-Glutamine + D-Fructose 6-phosphate <=> L-Glutamate + D-Glucosamine 6-phosphate (R00768, EC 2.6.1.16). Catalysed by glutamine---fructose-6-phosphate transaminase (isomerizing): UCRPA7_8006.
2) D-Glucosamine 6-phosphate => N-Acetyl-D-glucosamine 6-phosphate. Acetyl-CoA + D-Glucosamine 6-phosphate <=> CoA + N-Acetyl-D-glucosamine 6-phosphate (R02058, EC 2.3.1.4). Catalysed by glucosamine-phosphate N-acetyltransferase: UCRPA7_7446.
3) N-Acetyl-D-glucosamine 6-phosphate <=> N-Acetyl-alpha-D-glucosamine 1-phosphate (R08193, EC 5.4.2.3). Catalysed by phosphoacetylglucosamine mutase: UCRPA7_7600.
4) N-Acetyl-alpha-D-glucosamine 1-phosphate => UDP-N-acetyl-alpha-D-glucosamine. UTP + N-Acetyl-alpha-D-glucosamine 1-phosphate <=> Diphosphate + UDP-N-acetyl-alpha-D-glucosamine (R00416, EC 2.7.7.23). Catalysed by UDP-N-acetylglucosamine/UDP-N-acetylgalactosamine diphosphorylase: UCRPA7_1262.

UDP-Glc biosynthesis, Glc => UDP-Glc (module M00549, complete in this genome)
1) alpha-D-Glucose => alpha-D-Glucose 6-phosphate. ATP + alpha-D-Glucose <=> ADP + alpha-D-Glucose 6-phosphate (R01786, EC 2.7.1.1). Catalysed by hexokinase: UCRPA7_1232, UCRPA7_4654, UCRPA7_8591.
2) alpha-D-Glucose 6-phosphate => D-Glucose 1-phosphate. D-Glucose 1-phosphate <=> alpha-D-Glucose 6-phosphate (R00959, EC 5.4.2.2). Catalysed by phosphoglucomutase: UCRPA7_2039.
3) D-Glucose 1-phosphate => UDP-glucose. UTP + D-Glucose 1-phosphate <=> Diphosphate + UDP-glucose (R00289, EC 2.7.7.9). Catalysed by UTP--glucose-1-phosphate uridylyltransferase: UCRPA7_3960.

GDP-Man biosynthesis, Man => GDP-Man (module M01015, complete in this genome)
1) D-Mannose => D-Mannose 6-phosphate. ATP + D-Mannose <=> ADP + D-Mannose 6-phosphate (R01326, EC 2.7.1.1). Catalysed by hexokinase: UCRPA7_1232, UCRPA7_4654, UCRPA7_8591.
2) D-Mannose 6-phosphate <=> D-Mannose 1-phosphate (R01818, EC 5.4.2.8). Catalysed by phosphomannomutase: UCRPA7_3965.
3) D-Mannose 1-phosphate => GDP-mannose. GTP + D-Mannose 1-phosphate <=> Diphosphate + GDP-mannose (R00885, EC 2.7.7.13). Catalysed by mannose-1-phosphate guanylyltransferase: UCRPA7_4671, UCRPA7_7264.

UDP-Gal biosynthesis, Gal => UDP-Gal (module M00554, complete in this genome)
1) alpha-D-Galactose => alpha-D-Galactose 1-phosphate. ATP + alpha-D-Galactose <=> ADP + alpha-D-Galactose 1-phosphate (R01092, EC 2.7.1.6). Catalysed by galactokinase: UCRPA7_6790.
2) alpha-D-Galactose 1-phosphate => UDP-alpha-D-galactose. UDP-glucose + alpha-D-Galactose 1-phosphate <=> D-Glucose 1-phosphate + UDP-alpha-D-galactose (R00955, EC 2.7.7.12). Catalysed by UDPglucose--hexose-1-phosphate uridylyltransferase: UCRPA7_7786.

UDP-Galf biosynthesis, UDP-Glc => UDP-Galf (module M01004, complete in this genome)
1) UDP-glucose <=> UDP-alpha-D-galactose (R00291, EC 5.1.3.2). Catalysed by UDP-glucose 4-epimerase: UCRPA7_3366.
2) UDP-alpha-D-galactose <=> UDP-alpha-D-galactofuranose (R00505, EC 5.4.99.9). Catalysed by UDP-galactopyranose mutase: UCRPA7_4427.

UDP-L-Rha biosynthesis, UDP-Glc => UDP-L-Rha (module M01021, partly present)
1) UDP-glucose => UDP-4-dehydro-6-deoxy-D-glucose. Reaction R00293. No gene is listed for this step.
2) UDP-4-dehydro-6-deoxy-D-glucose <=> UDP-4-keto-rhamnose (R08704, EC 1.1.1.-, 5.1.3.-). Catalysed by 3,5-epimerase/4-reductase: UCRPA7_2121.
3) UDP-4-keto-rhamnose => UDP-L-rhamnose. UDP-4-keto-rhamnose + NADPH + H+ <=> UDP-L-rhamnose + NADP+ (R08705, EC 1.1.1.-). Catalysed by 3,5-epimerase/4-reductase: UCRPA7_2121.

Further reactions
- D-Fructose 6-phosphate <=> D-Mannose 6-phosphate. D-Mannose 6-phosphate <=> D-Fructose 6-phosphate (R00772, EC 5.3.1.8). Catalysed by mannose-6-phosphate isomerase: UCRPA7_262.
- N-Acetyl-alpha-D-galactosamine 1-phosphate => UDP-N-acetyl-D-galactosamine. UTP + N-Acetyl-alpha-D-galactosamine 1-phosphate <=> Diphosphate + UDP-N-acetyl-D-galactosamine (R10183, EC 2.7.7.83). Catalysed by UDP-N-acetylglucosamine/UDP-N-acetylgalactosamine diphosphorylase: UCRPA7_1262.
- UDP-glucose => UDP-glucuronate. UDP-glucose + H2O + 2 NAD+ <=> UDP-glucuronate + 2 NADH + 2 H+ (R00286, EC 1.1.1.22). Catalysed by UDPglucose 6-dehydrogenase: UCRPA7_4337, UCRPA7_4366.
- alpha-D-Glucose 6-phosphate <=> D-Fructose 6-phosphate (R13199, EC 5.3.1.9). Catalysed by glucose-6-phosphate isomerase: UCRPA7_6992.
- D-Fructose => D-Fructose 6-phosphate. ATP + D-Fructose <=> ADP + D-Fructose 6-phosphate (R00760, EC 2.7.1.1). Catalysed by hexokinase: UCRPA7_1232, UCRPA7_4654, UCRPA7_8591.
- D-Glucosamine => D-Glucosamine 6-phosphate. ATP + D-Glucosamine <=> ADP + D-Glucosamine 6-phosphate (R01961, EC 2.7.1.1). Catalysed by hexokinase: UCRPA7_1232, UCRPA7_4654, UCRPA7_8591.

Modules complete in this genome
- UDP-Glc biosynthesis, Glc => UDP-Glc (M00549)
- UDP-Gal biosynthesis, Gal => UDP-Gal (M00554)
- UDP-GlcNAc biosynthesis, eukaryotes, Fru-6P => UDP-GlcNAc (M00892)
- UDP-Galf biosynthesis, UDP-Glc => UDP-Galf (M01004)
- GDP-Man biosynthesis, Man => GDP-Man (M01015)
- GDP-Man biosynthesis, Fru-6P => GDP-Man (M01000)
